# Metabolic pathways - Bacteroides thetaiotaomicron VPI-5482 (part 2 of 6)
KEGG pathway bth01100
Organism: Bacteroides thetaiotaomicron VPI-5482 (Prokaryotes > Bacteria > Bacteroidota > Bacteroides)
Derived from the reference map by orthology, which does not show that the pathway is active here.

## De novo pyrimidine biosynthesis, glutamine (+ PRPP) => UMP (module M00051, complete in this genome)
Step 3: N-Carbamoyl-L-aspartate <=> (S)-Dihydroorotate. (S)-Dihydroorotate + H2O <=> N-Carbamoyl-L-aspartate (R01993, EC 3.5.2.3). Catalysed by dihydroorotase: BT_0250.
Step 4: (S)-Dihydroorotate <=> Orotate. (S)-Dihydroorotate + Fumarate <=> Orotate + Succinate (R01867, EC 1.3.98.1). Catalysed by dihydroorotate dehydrogenase (fumarate): BT_1333. Alternatively: (S)-Dihydroorotate + Quinone <=> Orotate + Hydroquinone (R01868, EC 1.3.5.2). Catalysed by dihydroorotate dehydrogenase: BT_1009. Alternatively: (S)-Dihydroorotate + NAD+ <=> Orotate + H+ + NADH (R01869, EC 1.3.1.14). Catalysed by dihydroorotate dehydrogenase electron transfer subunit: BT_0891; dihydroorotate dehydrogenase (NAD+) catalytic subunit: BT_0892.
Step 5: Orotate + 5-Phospho-alpha-D-ribose 1-diphosphate <=> Orotidine 5'-phosphate. Orotidine 5'-phosphate + Diphosphate <=> Orotate + 5-Phospho-alpha-D-ribose 1-diphosphate (R01870, EC 2.4.2.10). Catalysed by orotate phosphoribosyltransferase: BT_3731.
Step 6: Orotidine 5'-phosphate <=> UMP. Orotidine 5'-phosphate <=> UMP + CO2 (R00965, EC 4.1.1.23). Catalysed by orotidine-5'-phosphate decarboxylase: BT_4209.

## Gluconeogenesis, oxaloacetate => fructose-6P (module M00003, complete in this genome)
Step 1: Oxaloacetate <=> Phosphoenolpyruvate. ATP + Oxaloacetate <=> ADP + Phosphoenolpyruvate + CO2 (R00341, EC 4.1.1.49). Catalysed by phosphoenolpyruvate carboxykinase (ATP): BT_2790.
Step 2: Phosphoenolpyruvate <=> 2-Phospho-D-glycerate. Reaction R00658 (BT_4572), as in step 9 of module M00001.
Step 3: 2-Phospho-D-glycerate <=> 3-Phospho-D-glycerate. Reaction R01518 (BT_1105, BT_1660, BT_3419, BT_2402), as in step 8 of module M00001.
Step 4: 3-Phospho-D-glycerate <=> 3-Phospho-D-glyceroyl phosphate. Reaction R01512 (BT_1672), as in step 7 of module M00001.
Step 5: 3-Phospho-D-glyceroyl phosphate <=> D-Glyceraldehyde 3-phosphate. Reaction R01061 (BT_4263), as in step 6 of module M00001.
Step 6: D-Glyceraldehyde 3-phosphate <=> Glycerone phosphate. Reaction R01015 (BT_3929), as in step 5 of module M00001.
Step 7: Glycerone phosphate + D-Glyceraldehyde 3-phosphate <=> D-Fructose 1,6-bisphosphate. Reaction R01068 (BT_1691, BT_1106, BT_1659), as in step 4 of module M00001.
Step 8: D-Fructose 1,6-bisphosphate <=> D-Fructose 6-phosphate. D-Fructose 1,6-bisphosphate + H2O <=> D-Fructose 6-phosphate + Orthophosphate (R00762, EC 3.1.3.11). Catalysed by fructose-1,6-bisphosphatase III: BT_1228.

## PreQ1 biosynthesis, GTP => 7-Aminomethyl-7-deazaguanine (module M00988, complete in this genome)
Step 1: GTP <=> Formamidopyrimidine nucleoside triphosphate. Reaction R00428 (BT_3931), as in step 1 of module M00126.
Step 2: Formamidopyrimidine nucleoside triphosphate <=> 2,5-Diaminopyrimidine nucleoside triphosphate. Reaction R05046 (BT_3931), as in step 2 of module M00126.
Step 3: 2,5-Diaminopyrimidine nucleoside triphosphate <=> 2,5-Diamino-6-(5'-triphosphoryl-3',4'-trihydroxy-2'-oxopentyl)-amino-4-oxopyrimidine. Reaction R05048 (BT_3931), as in step 3 of module M00126.
Step 4: 2,5-Diamino-6-(5'-triphosphoryl-3',4'-trihydroxy-2'-oxopentyl)-amino-4-oxopyrimidine <=> 7,8-Dihydroneopterin 3'-triphosphate. Reaction R04639 (BT_3931), as in step 4 of module M00126.
Step 5: 7,8-Dihydroneopterin 3'-triphosphate <=> 6-Carboxy-5,6,7,8-tetrahydropterin. 7,8-Dihydroneopterin 3'-triphosphate + H2O <=> 6-Carboxy-5,6,7,8-tetrahydropterin + Acetaldehyde + Triphosphate (R09959, EC 4.1.2.50). Catalysed by 6-pyruvoyltetrahydropterin/6-carboxytetrahydropterin synthase: BT_4453.
Step 6: 6-Carboxy-5,6,7,8-tetrahydropterin <=> 7-Carboxy-7-carbaguanine. 6-Carboxy-5,6,7,8-tetrahydropterin <=> 7-Carboxy-7-carbaguanine + Ammonia (R10002, EC 4.3.99.3). Catalysed by 7-carboxy-7-deazaguanine synthase: BT_4454.
Step 7: 7-Carboxy-7-carbaguanine <=> 7-Cyano-7-carbaguanine. 2 ATP + Ammonia + 7-Carboxy-7-carbaguanine <=> 2 AMP + 2 Diphosphate + 7-Cyano-7-carbaguanine (R09978, EC 6.3.4.20). Catalysed by 7-cyano-7-deazaguanine synthase: BT_1566.
Step 8: 7-Cyano-7-carbaguanine <=> 7-Aminomethyl-7-carbaguanine. 7-Aminomethyl-7-carbaguanine + 2 NADP+ <=> 7-Cyano-7-carbaguanine + 2 NADPH + 2 H+ (R07605, EC 1.7.1.13). Catalysed by 7-cyano-7-deazaguanine reductase: BT_1564.

## Tryptophan biosynthesis, chorismate => tryptophan (module M00023, complete in this genome)
Step 1: Chorismate <=> Anthranilate. Chorismate + Ammonia <=> Anthranilate + Pyruvate + H2O (R00985, EC 4.1.3.27). Catalysed by anthranilate synthase component I: BT_0532; anthranilate synthase component II: BT_0531. Alternatively: Chorismate + L-Glutamine <=> Anthranilate + Pyruvate + L-Glutamate (R00986, EC 4.1.3.27). Catalysed by anthranilate synthase component I: BT_0532; anthranilate synthase component II: BT_0531.
Step 2: Anthranilate <=> N-(5-Phospho-D-ribosyl)anthranilate. N-(5-Phospho-D-ribosyl)anthranilate + Diphosphate <=> Anthranilate + 5-Phospho-alpha-D-ribose 1-diphosphate (R01073, EC 2.4.2.18). Catalysed by anthranilate phosphoribosyltransferase: BT_0530.
Step 3: N-(5-Phospho-D-ribosyl)anthranilate <=> 1-(2-Carboxyphenylamino)-1-deoxy-D-ribulose 5-phosphate (R03509, EC 5.3.1.24). Catalysed by phosphoribosylanthranilate isomerase: BT_0528.
Step 4: 1-(2-Carboxyphenylamino)-1-deoxy-D-ribulose 5-phosphate <=> Indoleglycerol phosphate. 1-(2-Carboxyphenylamino)-1-deoxy-D-ribulose 5-phosphate <=> Indoleglycerol phosphate + CO2 + H2O (R03508, EC 4.1.1.48). Catalysed by indole-3-glycerol phosphate synthase: BT_0529.
Step 5: Indoleglycerol phosphate <=> L-Tryptophan. L-Serine + Indoleglycerol phosphate <=> L-Tryptophan + D-Glyceraldehyde 3-phosphate + H2O (R02722, EC 4.2.1.20). Catalysed by tryptophan synthase alpha chain: BT_0527; tryptophan synthase beta chain: BT_0533; tryptophan synthase beta chain: BT_4664.

## Guanine ribonucleotide biosynthesis, IMP => GDP,GTP (module M00050, complete in this genome)
Step 1: IMP <=> Xanthosine 5'-phosphate. IMP + NAD+ + H2O <=> Xanthosine 5'-phosphate + NADH + H+ (R01130, EC 1.1.1.205). Catalysed by IMP dehydrogenase: BT_3845.
Step 2: Xanthosine 5'-phosphate <=> GMP. ATP + Xanthosine 5'-phosphate + Ammonia <=> AMP + Diphosphate + GMP (R01230, EC 6.3.5.2). Catalysed by GMP synthase (glutamine-hydrolysing): BT_2419, BT_4265. Alternatively: ATP + Xanthosine 5'-phosphate + L-Glutamine + H2O <=> AMP + Diphosphate + GMP + L-Glutamate (R01231, EC 6.3.5.2). Catalysed by GMP synthase (glutamine-hydrolysing): BT_2419, BT_4265.
Step 3: GMP <=> GDP. ATP + GMP <=> ADP + GDP (R00332, EC 2.7.4.8). Catalysed by guanylate kinase: BT_2009.
Step 4: GDP <=> GTP. ATP + GDP <=> ADP + GTP (R00330, EC 2.7.4.6). Catalysed by nucleoside-diphosphate kinase: BT_3925.

## Pyrimidine ribonucleotide biosynthesis, UMP => UDP/UTP,CDP/CTP (module M00052, complete in this genome)
Step 1: UMP <=> UDP. ATP + UMP <=> ADP + UDP (R00158, EC 2.7.4.22). Catalysed by uridylate kinase: BT_2242.
Step 2: UDP <=> UTP. ATP + UDP <=> ADP + UTP (R00156, EC 2.7.4.6). Catalysed by nucleoside-diphosphate kinase: BT_3925.
Step 3: UTP <=> CTP. ATP + UTP + Ammonia <=> ADP + Orthophosphate + CTP (R00571, EC 6.3.4.2). Catalysed by CTP synthase: BT_0590. Alternatively: ATP + UTP + L-Glutamine + H2O <=> ADP + Orthophosphate + CTP + L-Glutamate (R00573, EC 6.3.4.2). Catalysed by CTP synthase: BT_0590.
Step 4: CTP <=> CDP. ATP + CDP <=> ADP + CTP (R00570, EC 2.7.4.6). Catalysed by nucleoside-diphosphate kinase: BT_3925.

## NAD biosynthesis, aspartate => quinolinate => NAD (module M00115, complete in this genome)
Step 1: L-Aspartate <=> Iminoaspartate. L-Aspartate + Oxygen <=> Iminoaspartate + Hydrogen peroxide (R00481, EC 1.4.3.16). Catalysed by L-aspartate oxidase: BT_3184.
Step 2: Iminoaspartate <=> Quinolinate. Quinolinate + 2 H2O + Orthophosphate <=> Iminoaspartate + Glycerone phosphate (R04292, EC 2.5.1.72). Catalysed by quinolinate synthase: BT_3164.
Step 3: Quinolinate <=> Nicotinate D-ribonucleotide. Nicotinate D-ribonucleotide + Diphosphate + CO2 <=> Quinolinate + 5-Phospho-alpha-D-ribose 1-diphosphate (R03348, EC 2.4.2.19). Catalysed by nicotinate-nucleotide pyrophosphorylase (carboxylating): BT_1560.
Step 4: Nicotinate D-ribonucleotide <=> Deamino-NAD+. ATP + Nicotinate D-ribonucleotide <=> Diphosphate + Deamino-NAD+ (R03005, EC 2.7.7.18). Catalysed by nicotinate-nucleotide adenylyltransferase: BT_2011.
Step 5: Deamino-NAD+ <=> NAD+. ATP + Deamino-NAD+ + L-Glutamine + H2O <=> AMP + Diphosphate + NAD+ + L-Glutamate (R00257, EC 6.3.5.1). Catalysed by NAD+ synthase (glutamine-hydrolysing): BT_0205.

## Pantothenate biosynthesis, valine/L-aspartate => pantothenate (module M00119, complete in this genome)
Step 1: L-Valine <=> 3-Methyl-2-oxobutanoic acid. Reaction R01214 (BT_3892), as in step 5 of module M00019.
Step 2: 3-Methyl-2-oxobutanoic acid <=> 2-Dehydropantoate. 5,10-Methylenetetrahydrofolate + 3-Methyl-2-oxobutanoic acid + H2O <=> Tetrahydrofolate + 2-Dehydropantoate (R01226, EC 2.1.2.11). Catalysed by 3-methyl-2-oxobutanoate hydroxymethyltransferase: BT_0698.
Step 3: 2-Dehydropantoate <=> (R)-Pantoate. (R)-Pantoate + NADP+ <=> 2-Dehydropantoate + NADPH + H+ (R02472, EC 1.1.1.169). Catalysed by 2-dehydropantoate 2-reductase: BT_3117.
Step 4: New starting compound: L-Aspartate <=> beta-Alanine. L-Aspartate <=> beta-Alanine + CO2 (R00489, EC 4.1.1.11, 4.1.1.15). Catalysed by aspartate 1-decarboxylase: BT_4309; glutamate decarboxylase: BT_2570.
Step 5: (R)-Pantoate + beta-Alanine <=> Pantothenate. ATP + (R)-Pantoate + beta-Alanine <=> AMP + Diphosphate + Pantothenate (R02473, EC 6.3.2.1). Catalysed by pantoate--beta-alanine ligase: BT_4308.

## Coenzyme A biosynthesis, pantothenate => CoA (module M00120, complete in this genome)
Step 1: Pantothenate <=> D-4'-Phosphopantothenate. ATP + Pantothenate <=> ADP + D-4'-Phosphopantothenate (R03018, EC 2.7.1.33). Catalysed by type III pantothenate kinase: BT_4366.
Step 2: D-4'-Phosphopantothenate <=> (R)-4'-Phosphopantothenoyl-L-cysteine. CTP + D-4'-Phosphopantothenate + L-Cysteine <=> CMP + Diphosphate + (R)-4'-Phosphopantothenoyl-L-cysteine (R04231, EC 6.3.2.5). Catalysed by phosphopantothenoylcysteine decarboxylase / phosphopantothenate---cysteine ligase: BT_1362.
Step 3: (R)-4'-Phosphopantothenoyl-L-cysteine <=> Pantetheine 4'-phosphate. (R)-4'-Phosphopantothenoyl-L-cysteine <=> Pantetheine 4'-phosphate + CO2 (R03269, EC 4.1.1.36). Catalysed by phosphopantothenoylcysteine decarboxylase / phosphopantothenate---cysteine ligase: BT_1362.
Step 4: Pantetheine 4'-phosphate <=> Dephospho-CoA. ATP + Pantetheine 4'-phosphate <=> Diphosphate + Dephospho-CoA (R03035, EC 2.7.7.3). Catalysed by pantetheine-phosphate adenylyltransferase: BT_3034.
Step 5: Dephospho-CoA <=> CoA. ATP + Dephospho-CoA <=> ADP + CoA (R00130, EC 2.7.1.24). Catalysed by dephospho-CoA kinase: BT_4594.

## Biotin biosynthesis, pimeloyl-ACP/CoA => biotin (module M00123, complete in this genome)
Step 1: Pimeloyl-[acyl-carrier protein] <=> 8-Amino-7-oxononanoate. Pimeloyl-[acyl-carrier protein] + L-Alanine <=> 8-Amino-7-oxononanoate + Acyl-carrier protein + CO2 (R10124, EC 2.3.1.47). Catalysed by 8-amino-7-oxononanoate synthase: BT_1443.
Step 2: New starting compound: Pimeloyl-CoA <=> 8-Amino-7-oxononanoate. Pimeloyl-CoA + L-Alanine <=> 8-Amino-7-oxononanoate + CoA + CO2 (R03210, EC 2.3.1.47). Catalysed by 8-amino-7-oxononanoate synthase: BT_1443.
Step 3: 8-Amino-7-oxononanoate <=> 7,8-Diaminononanoate. S-Adenosyl-L-methionine + 8-Amino-7-oxononanoate <=> S-Adenosyl-4-methylthio-2-oxobutanoate + 7,8-Diaminononanoate (R03231, EC 2.6.1.62). Catalysed by adenosylmethionine---8-amino-7-oxononanoate aminotransferase: BT_1442.
Step 4: 7,8-Diaminononanoate <=> Dethiobiotin. ATP + 7,8-Diaminononanoate + CO2 <=> ADP + Orthophosphate + Dethiobiotin (R03182, EC 6.3.3.3). Catalysed by dethiobiotin synthetase: BT_1446.
Step 5: Dethiobiotin <=> Biotin. Dethiobiotin + Sulfur donor + 2 S-Adenosyl-L-methionine + 2 e- + 2 H+ <=> Biotin + 2 L-Methionine + 2 5'-Deoxyadenosine (R01078, EC 2.8.1.6). Catalysed by biotin synthase: BT_1835.

## Galacturonate degradation, bacteria, galacturonate => pyruvate + glyceraldehyde-3P (module M00631, complete in this genome)
Step 1: D-Galacturonate <=> D-Tagaturonate (R01983, EC 5.3.1.12). Catalysed by glucuronate isomerase: BT_0823.
Step 2: D-Tagaturonate <=> D-Altronate. D-Altronate + NAD+ <=> D-Tagaturonate + NADH + H+ (R02555, EC 1.1.1.58). Catalysed by tagaturonate reductase: BT_0825.
Step 3: D-Altronate <=> 2-Dehydro-3-deoxy-D-gluconate. D-Altronate <=> 2-Dehydro-3-deoxy-D-gluconate + H2O (R01540, EC 4.2.1.7). Catalysed by altronate hydrolase: BT_0486.
Step 4: 2-Dehydro-3-deoxy-D-gluconate <=> 2-Dehydro-3-deoxy-6-phospho-D-gluconate. ATP + 2-Dehydro-3-deoxy-D-gluconate <=> ADP + 2-Dehydro-3-deoxy-6-phospho-D-gluconate (R01541, EC 2.7.1.45). Catalysed by 2-dehydro-3-deoxygluconokinase: BT_0488.
Step 5: 2-Dehydro-3-deoxy-6-phospho-D-gluconate <=> Pyruvate + D-Glyceraldehyde 3-phosphate. 2-Dehydro-3-deoxy-6-phospho-D-gluconate <=> D-Glyceraldehyde 3-phosphate + Pyruvate (R05605, EC 4.1.2.14). Catalysed by 2-dehydro-3-deoxyphosphogluconate aldolase / (4S)-4-hydroxy-2-oxoglutarate aldolase: BT_0489.

## Adenine ribonucleotide biosynthesis, IMP => ADP,ATP (module M00049, complete in this genome)
Step 1: IMP <=> N6-(1,2-Dicarboxyethyl)-AMP. GTP + IMP + L-Aspartate <=> GDP + Orthophosphate + N6-(1,2-Dicarboxyethyl)-AMP (R01135, EC 6.3.4.4). Catalysed by adenylosuccinate synthase: BT_1843.
Step 2: N6-(1,2-Dicarboxyethyl)-AMP <=> AMP. N6-(1,2-Dicarboxyethyl)-AMP <=> Fumarate + AMP (R01083, EC 4.3.2.2). Catalysed by adenylosuccinate lyase: BT_3871.
Step 3: AMP <=> ADP. ATP + AMP <=> 2 ADP (R00127, EC 2.7.4.3). Catalysed by adenylate kinase: BT_4387.
Step 4: ADP <=> ATP. ATP + NDP <=> ADP + Nucleoside triphosphate (R00331, EC 2.7.4.6). Catalysed by nucleoside-diphosphate kinase: BT_3925.

## CMP-KDO biosynthesis, ribulose-5P => CMP-KDO (module M00063, complete in this genome)
Step 1: D-Ribulose 5-phosphate <=> D-Arabinose 5-phosphate. D-Arabinose 5-phosphate <=> D-Ribulose 5-phosphate (R01530, EC 5.3.1.13). Catalysed by arabinose-5-phosphate isomerase: BT_3306.
Step 2: D-Arabinose 5-phosphate <=> 3-Deoxy-D-manno-octulosonate 8-phosphate. 3-Deoxy-D-manno-octulosonate 8-phosphate + Orthophosphate <=> Phosphoenolpyruvate + D-Arabinose 5-phosphate + H2O (R03254, EC 2.5.1.55). Catalysed by 2-dehydro-3-deoxyphosphooctonate aldolase (KDO 8-P synthase): BT_4321.
Step 3: 3-Deoxy-D-manno-octulosonate 8-phosphate <=> 3-Deoxy-D-manno-octulosonate. 3-Deoxy-D-manno-octulosonate 8-phosphate + H2O <=> 3-Deoxy-D-manno-octulosonate + Orthophosphate (R03350, EC 3.1.3.45). Catalysed by 3-deoxy-D-manno-octulosonate 8-phosphate phosphatase (KDO 8-P phosphatase): BT_1677.
Step 4: 3-Deoxy-D-manno-octulosonate <=> CMP-3-deoxy-D-manno-octulosonate. CTP + 3-Deoxy-D-manno-octulosonate <=> Diphosphate + CMP-3-deoxy-D-manno-octulosonate (R03351, EC 2.7.7.38). Catalysed by 3-deoxy-manno-octulosonate cytidylyltransferase (CMP-KDO synthetase): BT_0745.

## C1-unit interconversion, prokaryotes (module M00140, complete in this genome)
Step 1: Tetrahydrofolate <=> 5,10-Methylenetetrahydrofolate. 5,10-Methylenetetrahydrofolate + Glycine + H2O <=> Tetrahydrofolate + L-Serine (R00945, EC 2.1.2.1). Catalysed by glycine hydroxymethyltransferase: BT_0738.
Step 2: 5,10-Methylenetetrahydrofolate <=> 5,10-Methenyltetrahydrofolate. 5,10-Methylenetetrahydrofolate + NADP+ <=> 5,10-Methenyltetrahydrofolate + NADPH (R01220, EC 1.5.1.5). Catalysed by methylenetetrahydrofolate dehydrogenase (NADP+) / methenyltetrahydrofolate cyclohydrolase: BT_1607.
Step 3: 5,10-Methenyltetrahydrofolate <=> 10-Formyltetrahydrofolate. 5,10-Methenyltetrahydrofolate + H2O <=> 10-Formyltetrahydrofolate + H+ (R01655, EC 3.5.4.9). Catalysed by methylenetetrahydrofolate dehydrogenase (NADP+) / methenyltetrahydrofolate cyclohydrolase: BT_1607; methenyltetrahydrofolate cyclohydrolase: BT_2691.
Step 4: 10-Formyltetrahydrofolate <=> Tetrahydrofolate. Tetrahydrofolate + Formate + ATP <=> ADP + Orthophosphate + 10-Formyltetrahydrofolate (R00943, EC 6.3.4.3). Catalysed by formate--tetrahydrofolate ligase: BT_0737.

## Histidine degradation, histidine => N-formiminoglutamate => glutamate (module M00045, complete in this genome)
Step 1: L-Histidine <=> Urocanate. L-Histidine <=> Urocanate + Ammonia (R01168, EC 4.3.1.3). Catalysed by histidine ammonia-lyase: BT_2690.
Step 2: Urocanate <=> 4-Imidazolone-5-propanoate. 4-Imidazolone-5-propanoate <=> Urocanate + H2O (R02914, EC 4.2.1.49). Catalysed by urocanate hydratase: BT_2694.
Step 3: 4-Imidazolone-5-propanoate <=> N-Formimino-L-glutamate. 4-Imidazolone-5-propanoate + H2O <=> N-Formimino-L-glutamate (R02288, EC 3.5.2.7). Catalysed by imidazolonepropionase: BT_2692.
Step 4: N-Formimino-L-glutamate <=> N-Formyl-L-glutamate. Reaction R02286. No gene is listed for this step.
Step 5: N-Formyl-L-glutamate <=> L-Glutamate. Reaction R00525. No gene is listed for this step.
  Alternative to steps 4-5: N-Formimino-L-glutamate <=> L-Glutamate. 5-Formiminotetrahydrofolate + L-Glutamate <=> Tetrahydrofolate + N-Formimino-L-glutamate (R02287, EC 2.1.2.5). Catalysed by glutamate formiminotransferase / 5-formyltetrahydrofolate cyclo-ligase: BT_2693.

## Isoleucine biosynthesis, pyruvate => 2-oxobutanoate (module M00535, complete in this genome)
Step 1: Pyruvate <=> (R)-2-Methylmalate. Acetyl-CoA + Pyruvate + H2O <=> (R)-2-Methylmalate + CoA (R07399, EC 2.3.3.21). Catalysed by (R)-citramalate synthase: BT_1858.
Step 2: (R)-2-Methylmalate <=> 2-Methylmaleate. (R)-2-Methylmalate <=> 2-Methylmaleate + H2O (R03896, EC 4.2.1.35). Catalysed by 3-isopropylmalate/(R)-2-methylmalate dehydratase large subunit: BT_1860; 3-isopropylmalate/(R)-2-methylmalate dehydratase small subunit: BT_1859.
Step 3: 2-Methylmaleate <=> D-erythro-3-Methylmalate. 2-Methylmaleate + H2O <=> D-erythro-3-Methylmalate (R03898, EC 4.2.1.35). Catalysed by 3-isopropylmalate/(R)-2-methylmalate dehydratase large subunit: BT_1860; 3-isopropylmalate/(R)-2-methylmalate dehydratase small subunit: BT_1859.
Step 4: D-erythro-3-Methylmalate <=> 2-Oxobutanoate. 2-Oxobutanoate + CO2 + NADH + H+ <=> D-erythro-3-Methylmalate + NAD+ (R00994, EC 1.1.1.85). Catalysed by 3-isopropylmalate dehydrogenase: BT_1857.

## Glycine cleavage system (module M00621, complete in this genome)
Step 1: Glycine + Lipoylprotein <=> [Protein]-S8-aminomethyldihydrolipoyllysine + CO2 (R03425, EC 1.4.4.2). Catalysed by glycine cleavage system P protein (glycine dehydrogenase): BT_1147.
Step 2: [Protein]-S8-aminomethyldihydrolipoyllysine + Tetrahydrofolate <=> Dihydrolipoylprotein + 5,10-Methylenetetrahydrofolate + Ammonia (R04125, EC 2.1.2.10). Catalysed by glycine cleavage system T protein (aminomethyltransferase): BT_4584.
Step 3: Dihydrolipoylprotein <=> Lipoylprotein. Dihydrolipoylprotein + NAD+ <=> Lipoylprotein + NADH + H+ (R03815, EC 1.8.1.4). Catalysed by dihydrolipoyl dehydrogenase: BT_0309, BT_3186.
Step 4: From the substrate of step 2: Glycine + Tetrahydrofolate <=> Ammonia + 5,10-Methylenetetrahydrofolate. Glycine + Tetrahydrofolate + NAD+ <=> 5,10-Methylenetetrahydrofolate + Ammonia + CO2 + NADH + H+ (R01221, EC 1.4.1.27). Catalysed by glycine cleavage system P protein (glycine dehydrogenase): BT_1147; dihydrolipoyl dehydrogenase: BT_0309, BT_3186; glycine cleavage system T protein (aminomethyltransferase): BT_4584; glycine cleavage system H protein: BT_2519.

## Leucine biosynthesis, 2-oxoisovalerate => 2-oxoisocaproate (module M00432, complete in this genome)
Step 1: 3-Methyl-2-oxobutanoic acid + Acetyl-CoA <=> alpha-Isopropylmalate. alpha-Isopropylmalate + CoA <=> Acetyl-CoA + 3-Methyl-2-oxobutanoic acid + H2O (R01213, EC 2.3.3.13). Catalysed by 2-isopropylmalate synthase: BT_1861.
Step 2: alpha-Isopropylmalate => (2R,3S)-3-Isopropylmalate. alpha-Isopropylmalate <=> 2-Isopropylmaleate + H2O (R03968, EC 4.2.1.33). Catalysed by 3-isopropylmalate/(R)-2-methylmalate dehydratase large subunit: BT_1860; 3-isopropylmalate/(R)-2-methylmalate dehydratase small subunit: BT_1859. Then: (2R,3S)-3-Isopropylmalate <=> 2-Isopropylmaleate + H2O (R04001, EC 4.2.1.33). Catalysed by 3-isopropylmalate/(R)-2-methylmalate dehydratase large subunit: BT_1860; 3-isopropylmalate/(R)-2-methylmalate dehydratase small subunit: BT_1859.
Step 3: (2R,3S)-3-Isopropylmalate <=> 4-Methyl-2-oxopentanoate. (2R,3S)-3-Isopropylmalate + NAD+ <=> (2S)-2-Isopropyl-3-oxosuccinate + NADH + H+ (R04426, EC 1.1.1.85). Catalysed by 3-isopropylmalate dehydrogenase: BT_1857. Then: 4-Methyl-2-oxopentanoate + CO2 <=> (2S)-2-Isopropyl-3-oxosuccinate (R01652). Non-enzymatic.

## Pyruvate oxidation, pyruvate => acetyl-CoA (module M00307, complete in this genome)
Step 1: Pyruvate + Thiamin diphosphate => 2-(alpha-Hydroxyethyl)thiamine diphosphate. Pyruvate + Thiamin diphosphate <=> 2-(alpha-Hydroxyethyl)thiamine diphosphate + CO2 (R00014, EC 2.2.1.6). Catalysed by acetolactate synthase I/II/III large subunit: BT_2077; acetolactate synthase I/III small subunit: BT_2076.
Step 2: 2-(alpha-Hydroxyethyl)thiamine diphosphate + Enzyme N6-(lipoyl)lysine => [Dihydrolipoyllysine-residue acetyltransferase] S-acetyldihydrolipoyllysine + Thiamin diphosphate. Reaction R03270. No gene is listed for this step.
Step 3: [Dihydrolipoyllysine-residue acetyltransferase] S-acetyldihydrolipoyllysine => Acetyl-CoA + Enzyme N6-(dihydrolipoyl)lysine. Reaction R02569. No gene is listed for this step.
  Alternative to steps 1-3: Pyruvate <=> Acetyl-CoA. Pyruvate + CoA + NAD+ <=> Acetyl-CoA + CO2 + NADH + H+ (R00209, EC 1.2.1.104). Catalysed by dihydrolipoyl dehydrogenase: BT_0309, BT_3186. Alternatively: 2 Reduced ferredoxin + Acetyl-CoA + CO2 + 2 H+ <=> 2 Oxidized ferredoxin + Pyruvate + CoA (R01196, EC 1.2.7.1, 1.2.7.11). Catalysed by 2-oxoglutarate/2-oxoacid ferredoxin oxidoreductase subunit alpha: BT_0331, BT_2836; 2-oxoglutarate/2-oxoacid ferredoxin oxidoreductase subunit beta: BT_0330, BT_2837; pyruvate-ferredoxin/flavodoxin oxidoreductase: BT_1747. Alternatively: Pyruvate + CoA + Oxidized flavodoxin <=> Acetyl-CoA + CO2 + Reduced flavodoxin (R10866, EC 1.2.8.1). Catalysed by pyruvate-ferredoxin/flavodoxin oxidoreductase: BT_1747.
Step 4: Enzyme N6-(dihydrolipoyl)lysine <=> Enzyme N6-(lipoyl)lysine. Reaction R07618 (BT_0309, BT_3186), as in step 6 of module M00009.

## dTDP-L-Rha biosynthesis, Glc-1P => dTDP-L-Rha (module M00793, complete in this genome)
Step 1: D-Glucose 1-phosphate <=> dTDP-glucose. dTTP + D-Glucose 1-phosphate <=> Diphosphate + dTDP-glucose (R02328, EC 2.7.7.24). Catalysed by glucose-1-phosphate thymidylyltransferase: BT_0463, BT_2017.
Step 2: dTDP-glucose <=> dTDP-4-oxo-6-deoxy-D-glucose. dTDP-glucose <=> dTDP-4-oxo-6-deoxy-D-glucose + H2O (R06513, EC 4.2.1.46). Catalysed by dTDP-glucose 4,6-dehydratase: BT_0466, BT_2016.
Step 3: dTDP-4-oxo-6-deoxy-D-glucose <=> dTDP-4-dehydro-beta-L-rhamnose (R06514, EC 5.1.3.13). Catalysed by dTDP-4-dehydrorhamnose 3,5-epimerase: BT_0464, BT_0828, BT_1338, BT_1349.
Step 4: dTDP-4-dehydro-beta-L-rhamnose <=> dTDP-L-rhamnose. dTDP-L-rhamnose + NADP+ <=> dTDP-4-dehydro-beta-L-rhamnose + NADPH + H+ (R02777, EC 1.1.1.133). Catalysed by dTDP-4-dehydrorhamnose reductase: BT_0465, BT_0725, BT_1730.

## Lipoic acid biosynthesis, plants and bacteria, octanoyl-ACP => dihydrolipoyl-E2/H (module M00881, complete in this genome)
Step 1: Octanoyl-[acp] <=> [Lipoyl-carrier protein E2]-N6-octanoyl-L-lysine. Octanoyl-[acp] + Lipoyl-carrier protein E2 <=> [Lipoyl-carrier protein E2]-N6-octanoyl-L-lysine + Acyl-carrier protein (R12427, EC 2.3.1.181). Catalysed by lipoyl(octanoyl) transferase: BT_1089.
Step 2: [Lipoyl-carrier protein E2]-N6-octanoyl-L-lysine <=> Enzyme N6-(dihydrolipoyl)lysine. [Lipoyl-carrier protein E2]-N6-octanoyl-L-lysine + [Fe-S] cluster scaffold protein carrying a [4Fe-4S]2+ cluster + 2 S-Adenosyl-L-methionine + 2 Reduced [2Fe-2S] ferredoxin + 8 H+ <=> Enzyme N6-(dihydrolipoyl)lysine + [Fe-S] cluster scaffold protein + 2 Hydrogen sulfide + 4 Fe2+ + 2 L-Methionine + 2 5'-Deoxyadenosine + 2 Oxidized [2Fe-2S] ferredoxin (R12423, EC 2.8.1.8). Catalysed by lipoyl synthase: BT_4192.
Step 3: From the substrate of step 1: Octanoyl-[acp] <=> [Glycine cleavage system H]-N6-octanoyl-L-lysine. Octanoyl-[acp] + Glycine cleavage system H <=> [Glycine cleavage system H]-N6-octanoyl-L-lysine + Acyl-carrier protein (R12428, EC 2.3.1.181). Catalysed by lipoyl(octanoyl) transferase: BT_1089.
Step 4: [Glycine cleavage system H]-N6-octanoyl-L-lysine <=> Dihydrolipoylprotein. [Glycine cleavage system H]-N6-octanoyl-L-lysine + [Fe-S] cluster scaffold protein carrying a [4Fe-4S]2+ cluster + 2 S-Adenosyl-L-methionine + 2 Reduced [2Fe-2S] ferredoxin + 8 H+ <=> Dihydrolipoylprotein + [Fe-S] cluster scaffold protein + 2 Hydrogen sulfide + 4 Fe2+ + 2 L-Methionine + 2 5'-Deoxyadenosine + 2 Oxidized [2Fe-2S] ferredoxin (R12424, EC 2.8.1.8). Catalysed by lipoyl synthase: BT_4192.

## UDP-L-FucNAc biosynthesis, UDP-GlcNAc => UDP-L-FucNAc (module M00923, complete in this genome)
Step 1: UDP-N-acetyl-alpha-D-glucosamine <=> UDP-2-acetamido-2,6-dideoxy-beta-L-arabino-hexos-4-ulose. UDP-N-acetyl-alpha-D-glucosamine <=> UDP-2-acetamido-2,6-dideoxy-beta-L-arabino-hexos-4-ulose + H2O (R09697, EC 4.2.1.115). Catalysed by UDP-N-acetylglucosamine 4,6-dehydratase: BT_0381.
Step 2: UDP-2-acetamido-2,6-dideoxy-beta-L-arabino-hexos-4-ulose <=> UDP-2-acetamido-2,6-dideoxy-beta-L-lyxo-4-hexulose (R12553, EC 1.1.1.367). Catalysed by UDP-2-acetamido-2,6-beta-L-arabino-hexul-4-ose reductase: BT_0382.
Step 3: UDP-2-acetamido-2,6-dideoxy-beta-L-lyxo-4-hexulose <=> UDP-2-acetamido-2,6-dideoxy-beta-L-talose. UDP-2-acetamido-2,6-dideoxy-beta-L-lyxo-4-hexulose + NADPH + H+ <=> UDP-2-acetamido-2,6-dideoxy-beta-L-talose + NADP+ (R12552, EC 1.1.1.367). Catalysed by UDP-2-acetamido-2,6-beta-L-arabino-hexul-4-ose reductase: BT_0382.
Step 4: UDP-2-acetamido-2,6-dideoxy-beta-L-talose <=> UDP-N-acetyl-beta-L-fucosamine (R10676, EC 5.1.3.28). Catalysed by UDP-N-acetyl-L-fucosamine synthase: BT_0383.

## GDP-DDmanHep biosynthesis, sedoheptulose-7P => GDP-DDmanHep (module M01028, complete in this genome)
Step 1: Sedoheptulose 7-phosphate <=> D-glycero-alpha-D-manno-Heptose 7-phosphate (R09769, EC 5.3.1.28). Catalysed by D-sedoheptulose 7-phosphate isomerase: BT_0475.
Step 2: D-glycero-alpha-D-manno-Heptose 7-phosphate <=> D-glycero-alpha-D-manno-Heptose 1,7-bisphosphate. D-glycero-alpha-D-manno-Heptose 7-phosphate + ATP <=> D-glycero-alpha-D-manno-Heptose 1,7-bisphosphate + ADP (R09770, EC 2.7.1.168). Catalysed by D-glycero-alpha-D-manno-heptose-7-phosphate kinase: BT_0474.
Step 3: D-glycero-alpha-D-manno-Heptose 1,7-bisphosphate <=> D-glycero-alpha-D-manno-Heptose 1-phosphate. D-glycero-alpha-D-manno-Heptose 1,7-bisphosphate + H2O <=> D-glycero-alpha-D-manno-Heptose 1-phosphate + Orthophosphate (R09771, EC 3.1.3.83). Catalysed by D-glycero-D-manno-heptose 1,7-bisphosphate phosphatase: BT_0477.
Step 4: D-glycero-alpha-D-manno-Heptose 1-phosphate <=> GDP-D-glycero-alpha-D-manno-heptose. D-glycero-alpha-D-manno-Heptose 1-phosphate + GTP <=> GDP-D-glycero-alpha-D-manno-heptose + Diphosphate (R09772, EC 2.7.7.71). Catalysed by D-glycero-alpha-D-manno-heptose 1-phosphate guanylyltransferase: BT_0476.

## Serine biosynthesis, glycerate-3P => serine (module M00020, complete in this genome)
Step 1: 3-Phospho-D-glycerate <=> 3-Phosphonooxypyruvate. 3-Phospho-D-glycerate + NAD+ <=> 3-Phosphonooxypyruvate + NADH + H+ (R01513, EC 1.1.1.95). Catalysed by D-3-phosphoglycerate dehydrogenase / 2-oxoglutarate reductase: BT_1152.
Step 2: 3-Phosphonooxypyruvate <=> O-Phospho-L-serine. O-Phospho-L-serine + 2-Oxoglutarate <=> 3-Phosphonooxypyruvate + L-Glutamate (R04173, EC 2.6.1.52). Catalysed by phosphoserine aminotransferase: BT_1153.
Step 3: O-Phospho-L-serine <=> L-Serine. O-Phospho-L-serine + H2O <=> L-Serine + Orthophosphate (R00582, EC 3.1.3.3). Catalysed by phosphoserine phosphatase: BT_0832.

## Proline biosynthesis, glutamate => proline (module M00015, complete in this genome)
Step 1: L-Glutamate <=> L-Glutamyl 5-phosphate. ATP + L-Glutamate <=> ADP + L-Glutamyl 5-phosphate (R00239, EC 2.7.2.11). Catalysed by glutamate 5-kinase: BT_3719.
Step 2: L-Glutamyl 5-phosphate <=> L-Glutamate 5-semialdehyde. L-Glutamate 5-semialdehyde + Orthophosphate + NADP+ <=> L-Glutamyl 5-phosphate + NADPH + H+ (R03313, EC 1.2.1.41). Catalysed by glutamate-5-semialdehyde dehydrogenase: BT_3718.
Step 3: L-Glutamate 5-semialdehyde <=> (S)-1-Pyrroline-5-carboxylate. L-Glutamate 5-semialdehyde <=> (S)-1-Pyrroline-5-carboxylate + H2O (R03314). Non-enzymatic.
Step 4: (S)-1-Pyrroline-5-carboxylate <=> L-Proline. L-Proline + NADP+ <=> (S)-1-Pyrroline-5-carboxylate + NADPH + H+ (R01251, EC 1.5.1.2). Catalysed by pyrroline-5-carboxylate reductase: BT_1902, BT_3757.

## Phosphatidylethanolamine (PE) biosynthesis, PA => PS => PE (module M00093, complete in this genome)
Step 1: Phosphatidate <=> CDP-diacylglycerol. CTP + Phosphatidate <=> Diphosphate + CDP-diacylglycerol (R01799, EC 2.7.7.41). Catalysed by phosphatidate cytidylyltransferase: BT_4006, BT_4463.
Step 2: CDP-diacylglycerol <=> Phosphatidylserine. CDP-diacylglycerol + L-Serine <=> CMP + Phosphatidylserine (R01800, EC 2.7.8.8). Catalysed by CDP-diacylglycerol---serine O-phosphatidyltransferase: BT_2232.
Step 3: Phosphatidylserine <=> Phosphatidylethanolamine. Phosphatidylserine <=> Phosphatidylethanolamine + CO2 (R02055, EC 4.1.1.65). Catalysed by phosphatidylserine decarboxylase: BT_2231.

## CMP-KDN biosynthesis, Man-6P => CMP-KDN (module M00954, complete in this genome)
Step 1: D-Mannose 6-phosphate <=> 3-Deoxy-D-glycero-D-galacto-non-2-ulopyranosonate 9-phosphate. Phosphoenolpyruvate + D-Mannose 6-phosphate + H2O <=> 3-Deoxy-D-glycero-D-galacto-non-2-ulopyranosonate 9-phosphate + Orthophosphate (R11439, EC 2.5.1.132). Catalysed by 3-deoxy-D-glycero-D-galacto-nononate 9-phosphate synthase: BT_1714.
Step 2: 3-Deoxy-D-glycero-D-galacto-non-2-ulopyranosonate 9-phosphate <=> 3-Deoxy-D-glycero-D-galacto-non-2-ulopyranosonate. 3-Deoxy-D-glycero-D-galacto-non-2-ulopyranosonate 9-phosphate + H2O <=> 3-Deoxy-D-glycero-D-galacto-non-2-ulopyranosonate + Orthophosphate (R11440, EC 3.1.3.103). Catalysed by 3-deoxy-D-glycero-D-galacto-nononate 9-phosphatase: BT_1713.
Step 3: 3-Deoxy-D-glycero-D-galacto-non-2-ulopyranosonate <=> CMP-3-deoxy-D-glycero-D-galacto-non-2-ulopyranosonate. CTP + 3-Deoxy-D-glycero-D-galacto-non-2-ulopyranosonate <=> Diphosphate + CMP-3-deoxy-D-glycero-D-galacto-non-2-ulopyranosonate (R11441, EC 2.7.7.92). Catalysed by 3-deoxy-D-glycero-D-galacto-nononate cytidylyltransferase: BT_1715.

## GDP-Man biosynthesis, Man => GDP-Man (module M01015, complete in this genome)
Step 1: D-Mannose <=> D-Mannose 6-phosphate. ATP + D-Mannose <=> ADP + D-Mannose 6-phosphate (R01326, EC 2.7.1.1). Catalysed by hexokinase: BT_2430.
Step 2: D-Mannose 6-phosphate <=> D-Mannose 1-phosphate (R01818, EC 5.4.2.8). Catalysed by phosphomannomutase: BT_3950.
Step 3: D-Mannose 1-phosphate <=> GDP-mannose. GTP + D-Mannose 1-phosphate <=> Diphosphate + GDP-mannose (R00885, EC 2.7.7.13). Catalysed by mannose-1-phosphate guanylyltransferase: BT_0558, BT_2781.

## Cysteine biosynthesis, serine => cysteine (module M00021, complete in this genome)
Step 1: L-Serine <=> O-Acetyl-L-serine. L-Serine + Acetyl-CoA <=> O-Acetyl-L-serine + CoA (R00586, EC 2.3.1.30). Catalysed by serine O-acetyltransferase: BT_0607, BT_2875, BT_3256.
Step 2: O-Acetyl-L-serine + Hydrogen sulfide <=> L-Cysteine. O-Acetyl-L-serine + Hydrogen sulfide <=> L-Cysteine + Acetate (R00897, EC 2.5.1.47). Catalysed by cysteine synthase: BT_1852, BT_3080.

## Phosphate acetyltransferase-acetate kinase pathway, acetyl-CoA => acetate (module M00579, complete in this genome)
Step 1: Acetyl-CoA <=> Acetyl phosphate. Acetyl-CoA + Orthophosphate <=> CoA + Acetyl phosphate (R00230, EC 2.3.1.8). Catalysed by phosphate acetyltransferase: BT_3692.
Step 2: Acetyl phosphate <=> Acetate. ATP + Acetate <=> ADP + Acetyl phosphate (R00315, EC 2.7.2.1). Catalysed by acetate kinase: BT_3693.

## CAM (Crassulacean acid metabolism), light (module M00169, complete in this genome)
Step 1: (S)-Malate <=> Pyruvate + CO2. (S)-Malate + NADP+ <=> Pyruvate + CO2 + NADPH + H+ (R00216, EC 1.1.1.40). Catalysed by malate dehydrogenase (oxaloacetate-decarboxylating)(NADP+): BT_1969.
Step 2: Pyruvate <=> Phosphoenolpyruvate. ATP + Pyruvate + Orthophosphate <=> AMP + Phosphoenolpyruvate + Diphosphate (R00206, EC 2.7.9.1). Catalysed by pyruvate, orthophosphate dikinase: BT_0644.

## Glycogen degradation, glycogen => glucose-6P (module M00855, complete in this genome)
Step 1: Starch <=> D-Glucose 1-phosphate. Starch + Orthophosphate <=> Amylose + D-Glucose 1-phosphate (R02111, EC 2.4.1.1). Catalysed by glycogen phosphorylase: BT_1100, BT_1293; 4-alpha-glucanotransferase: BT_2146; pullulanase: BT_4689.
Step 2: D-Glucose 1-phosphate <=> D-Glucose 6-phosphate (R08639, EC 5.4.2.2). Catalysed by phosphoglucomutase: BT_1548.

## Proline degradation, proline => glutamate (module M00970, complete in this genome)
Step 1: L-Proline <=> (S)-1-Pyrroline-5-carboxylate. L-Proline + Quinone <=> (S)-1-Pyrroline-5-carboxylate + Hydroquinone (R01253, EC 1.5.5.2). Catalysed by RHH-type transcriptional regulator, proline utilization regulon repressor / proline dehydrogenase / delta 1-pyrroline-5-carboxylate dehydrogenase: BT_3115.
Step 2: (S)-1-Pyrroline-5-carboxylate <=> L-Glutamate 5-semialdehyde. L-Glutamate 5-semialdehyde <=> (S)-1-Pyrroline-5-carboxylate + H2O (R03314). Non-enzymatic.
